Bile acid metabolism in Bacteroides fragilis 638R
Subsystem of AGORA2 Bacteroides fragilis 638R, a genome-scale metabolic model of Bacteroides fragilis 638R, version 2.01. It holds 3 reactions and 1 gene.

- Cholate + NAD+ ⇌ 3alpha,12alpha-Dihydroxy-7-oxo-5beta-cholanate + H+ + NADH in the cytosol. 7-alpha-hydroxysteroid dehydrogenase, encoded by 862962.3.peg.3461.
- Cholate [periplasm] + NAD+ [cytosol] ⇌ 3alpha,12alpha-Dihydroxy-7-oxo-5beta-cholanate [periplasm] + H+ [cytosol] + NADH [cytosol]. 7-alpha hydroxysteroid dehydrogenase, NAD+ dependent, cholate specific, periplasmatic, no gene assigned.
- chenodeoxycholate [periplasm] + NAD+ [cytosol] ⇌ 7-Dehydrochenodeoxycholate [periplasm] + H+ [cytosol] + NADH [cytosol]. 7-alpha hydroxysteroid dehydrogenase, NAD+ dependent, chenodeoxycholate specific, periplasmatic, no gene assigned.